bja00910 in an organism or community that the file does not name
Subsystem of BdiazoModel (Matthews-Research-Group/Maize-Rhizobia-AMF_FBA), a genome-scale metabolic model of an organism or community that the file does not name. It holds 9 reactions and 54 genes.

- L-Asparagine + H2O => NH3 + L-Aspartate in the extracellular. L-Asparagine amidohydrolase (EC 3.5.1.1), encoded by bll4950.
- H2O + ATP + L-Aspartate + L-Glutamine => H+ + AMP + L-Glutamate + Diphosphate + L-Asparagine in the cytoplasm. L-aspartate:L-glutamine amido-ligase (AMP-forming) (EC 6.3.5.4), encoded by bll6010 or blr6298.
- L-Aspartate <=> NH3 + Fumarate in the cytoplasm. L-Aspartate ammonia-lyase (EC 4.3.1.1), encoded by blr1326.
- H+ + NADP+ + 2 Reduced ferredoxi <=> NADPH + 2 Oxidized ferredoxi in the cytoplasm. Ferredoxin:NADP+ oxidoreductase (EC 1.18.1.2), encoded by blr3831 or bll0100 or blr3195.
- H+ + NADH + 2-Oxoglutarate + L-Glutamine => NAD+ + 2 L-Glutamate in the cytoplasm. L-glutamate:NAD+ oxidoreductase (transaminating) (EC 1.4.1.14), encoded by blr7743 and blr7744.
- NAD+ + Glycine + 5,6,7,8-Tetrahydrofolate <=> NADH + CO2 + NH3 + 5,10-Methylenetetrahydrofolate in the cytoplasm. glycine synthase; glycine cleavage system (EC 2.1.2.10), encoded by blr5751.
- H2O + CO2 <=> H+ + Bicarbonate in the cytoplasm. carbonate hydro-lyase (carbon-dioxide-forming); carbonic acid hydro-lyase (EC 4.2.1.1), encoded by (bll4863 or bll2065 or bll4865 or blr0500) or bll1137.
- ATP + NH3 + Deamino-NAD+ => H+ + NAD+ + AMP + Diphosphate in the cytoplasm. deamido-NAD+:ammonia ligase (AMP-forming) (EC 6.3.1.5), encoded by blr3780.
- 16 H2O + 16 ATP + 8 Reduced ferredoxi + Nitrogen => 14 H+ + 16 Phosphate + 16 ADP + 2 NH3 + 8 Oxidized ferredoxi + H2 in the cytoplasm. reduced ferredoxin:dinitrogen oxidoreductase (ATP-hydrolysing) (EC 1.18.6.1), encoded by blr2038 and blr1773 and blr1774 and (blr2767 or blr5778) and blr2768 and blr2769 and bll2759 and (bll2109 or bll2757 or bll3466 or bll6061 or bll7696) and bll2760 and blr2763 and blr2764 and blr2766 and bsr2765 and (blr2036 or bll2623) and bsr2770 and bsr1757 and bsr1775 and blr2037 and blr1759 and blr1743 and blr1745 and blr1769 and blr1744 and blr1746 and blr1770 and blr4486 and (blr1756 or blr4338 or blr4342) and blr1771 and blr1747 and blr1761.

Genes: bll4950, bll6010, blr6298, blr1326, blr3831, bll0100, blr3195, blr7743, blr7744, blr5751, bll4863, bll2065, bll4865, blr0500, bll1137, blr3780, blr2038, blr1773, blr1774, blr2767, blr5778, blr2768, blr2769, bll2759, bll2109, bll2757, bll3466, bll6061, bll7696, bll2760, blr2763, blr2764, blr2766, bsr2765, blr2036, bll2623, bsr2770, bsr1757, bsr1775, blr2037, blr1759, blr1743, blr1745, blr1769, blr1744, blr1746, blr1770, blr4486, blr1756, blr4338, blr4342, blr1771, blr1747, blr1761